One subsystem of SRR9221926.asm1 (Gibbons-Lab/2021_microbiome_course_data), a genome-scale metabolic model of an organism or community that the file does not name: 3 reactions and 8 genes.
The model file names no subsystems; reactions are grouped by the subsystem or pathway that their identifiers have in BiGG, VMH, KEGG or MetaCyc, so a group may be only a fragment of its pathway.

1. Alcohol dehydrogenase  glycerol  NADP, EC 1.1.1.2, 1.1.1.21, 1.1.1.372, 1.1.1.72
   D-Glyceraldehyde + H+ + NADPH <=> Glycerol + NADP+  (cytosol)
   Genes: k141_2350_33 or k141_2350_98 or k141_2395_134 or k141_782_260

2. Glycerol dehydratase, EC 4.2.1.30
   Glycerol => 3-Hydroxypropanal + H2O  (cytosol)
   Genes: k141_2350_79 and k141_2350_80 and k141_2350_81

3. D-Glyceraldehyde dehydrogenase, EC 1.2.1.3
   D-Glyceraldehyde + H2O + NAD+ => (R)-Glycerate + 2 H+ + NADH  (cytosol)
   Genes: k141_707_17

Genes: k141_2350_33, k141_2350_98, k141_2395_134, k141_782_260, k141_707_17, k141_2350_79, k141_2350_80, k141_2350_81

Subsystem: Glycerolipid metabolism